A KEGG organism pathway
Organism: Tardiphaga alba (Prokaryotes > Bacteria > Alphaproteobacteria > Tardiphaga) (part 6 of 8)
The steps and any description are KEGG's general ones. This genome's genes are matched to them by orthology.

[Further reactions]
  Acetyl-CoA <=> Malonyl-CoA. Malonyl-CoA <=> Acetyl-CoA + CO2 (R00233, EC 4.1.1.9). Catalysed by malonyl-CoA decarboxylase: RPMA_17215.
  Acetoacetyl-CoA <=> Acetoacetate. Succinyl-CoA + Acetoacetate <=> Succinate + Acetoacetyl-CoA (R00410, EC 2.8.3.5). Catalysed by 3-oxoacid CoA-transferase subunit A: RPMA_24065; 3-oxoacid CoA-transferase subunit B: RPMA_24060.
  Acetoacetyl-CoA <=> (S)-3-Hydroxybutanoyl-CoA. (S)-3-Hydroxybutanoyl-CoA + NADP+ <=> Acetoacetyl-CoA + NADPH + H+ (R01976, EC 1.1.1.157). Catalysed by 3-hydroxybutyryl-CoA dehydrogenase: RPMA_04280, RPMA_08665.
  (S)-3-Hydroxybutanoyl-CoA <=> (R)-3-Hydroxybutanoyl-CoA (R03276, EC 5.1.2.3). Catalysed by 3-hydroxyacyl-CoA dehydrogenase / enoyl-CoA hydratase / 3-hydroxybutyryl-CoA epimerase: RPMA_03140, RPMA_05355.
  Poly-beta-hydroxybutyrate <=> (R)-3-((R)-3-Hydroxybutanoyloxy)butanoate. Poly-beta-hydroxybutyrate + H2O <=> Poly[(R)-3-hydroxybutanoate]x + (R)-3-((R)-3-Hydroxybutanoyloxy)butanoate (R05118, EC 3.1.1.75). Catalysed by poly(3-hydroxybutyrate) depolymerase: phaZ (RPMA_05020).
  3-Oxopropanoate <=> beta-Alanine. L-Alanine + 3-Oxopropanoate <=> Pyruvate + beta-Alanine (R00907, EC 2.6.1.18). Catalysed by beta-alanine--pyruvate transaminase: RPMA_17885.
  3-Oxopropanoate <=> beta-Alanine. beta-Alanine + 2-Oxoglutarate <=> 3-Oxopropanoate + L-Glutamate (R00908, EC 2.6.1.19). Catalysed by 4-aminobutyrate aminotransferase / (S)-3-amino-2-methylpropionate transaminase / 5-aminovalerate transaminase: gabT.
  Methylmalonate <=> (R)-Methylmalonyl-CoA. Methylmalonate + CoA + ATP <=> (R)-Methylmalonyl-CoA + AMP + Diphosphate (R03383, EC 6.2.1.-). Catalysed by malonyl-CoA/methylmalonyl-CoA synthetase: RPMA_01885.
  Propanoyl-CoA <=> 2-Methylacetoacetyl-CoA. Propanoyl-CoA + Acetyl-CoA <=> CoA + 2-Methylacetoacetyl-CoA (R00927, EC 2.3.1.16). Catalysed by acetyl-CoA acyltransferase: RPMA_23515, RPMA_23770.
  2-Chloro-3-oxoadipate <=> 2,5-Dichloro-4-oxohex-2-enedioate. 2,5-Dichloro-4-oxohex-2-enedioate + 2 NADH + 2 H+ <=> 2-Chloro-3-oxoadipate + Hydrochloric acid + 2 NAD+ (R06848, EC 1.3.1.32). Catalysed by maleylacetate reductase: RPMA_03600, RPMA_07265.
  L-Glutamate <=> L-Glutamine. L-Glutamine + H2O <=> L-Glutamate + Ammonia (R00256, EC 3.5.1.2, 6.3.5.5). Catalysed by glutaminase: RPMA_14290; carbamoyl-phosphate synthase large subunit: carB; carbamoyl-phosphate synthase small subunit: carA; phosphoribosylformylglycinamidine synthase subunit PurQ / glutaminase: purQ.
  L-Glutamate <=> D-Glutamate (R00260, EC 5.1.1.3). Catalysed by glutamate racemase: RPMA_19670.
  2-Oxoglutarate <=> L-Glutamate. 2 L-Glutamate + NADP+ <=> L-Glutamine + 2-Oxoglutarate + NADPH + H+ (R00114, EC 1.4.1.13). Catalysed by glutamate synthase (NADPH) large chain: gltB; glutamate synthase (NADPH) small chain: RPMA_24795.
  Glyoxylate <=> Glycolate. Glycolate + NADP+ <=> Glyoxylate + NADPH + H+ (R00465, EC 1.1.1.79). Catalysed by glyoxylate/hydroxypyruvate reductase: RPMA_06180, RPMA_19740.
  (4R)-4-Hydroxy-2-oxoglutarate <=> L-erythro-4-Hydroxyglutamate. L-erythro-4-Hydroxyglutamate + 2-Oxoglutarate <=> (4R)-4-Hydroxy-2-oxoglutarate + L-Glutamate (R05052, EC 2.6.1.1). Catalysed by aspartate aminotransferase: RPMA_21840.
  (4R)-4-Hydroxy-2-oxoglutarate <=> L-erythro-4-Hydroxyglutamate. D-Aspartate + (4R)-4-Hydroxy-2-oxoglutarate <=> Oxaloacetate + L-erythro-4-Hydroxyglutamate (R05053, EC 2.6.1.21). Catalysed by D-alanine transaminase: RPMA_14850.
  Glyoxylate <=> Glycolate. Glycolate + Acceptor <=> Glyoxylate + Reduced acceptor (R00476, EC 1.1.99.14). Catalysed by glycolate dehydrogenase FAD-linked subunit: RPMA_22520; glycolate dehydrogenase iron-sulfur subunit: glcF.
  L-Serine + Glyoxylate <=> Glycine + Hydroxypyruvate. L-Serine + Pyruvate <=> Hydroxypyruvate + L-Alanine (R00585, EC 2.6.1.51). Catalysed by alanine-glyoxylate transaminase / serine-glyoxylate transaminase / serine-pyruvate transaminase: RPMA_02640, RPMA_09730.
  Glycine <=> L-Threonine. L-Threonine <=> Glycine + Acetaldehyde (R00751, EC 4.1.2.48). Catalysed by threonine aldolase: RPMA_19690.
  Hydrogen cyanide <=> Ammonia. Hydrogen cyanide + 2 H2O <=> Ammonia + Formate (R00152, EC 3.5.5.-). Catalysed by cyanide dihydratase: RPMA_26135.
  alpha-Aminopropiononitrile <=> Alanine. alpha-Aminopropiononitrile + 2 H2O <=> Alanine + Ammonia (R03542, EC 3.5.5.1). Catalysed by nitrilase: RPMA_07410.
  gamma-Amino-gamma-cyanobutanoate <=> Glutamate. gamma-Amino-gamma-cyanobutanoate + 2 H2O <=> Glutamate + Ammonia (R01887, EC 3.5.5.1). Catalysed by nitrilase: RPMA_07410.
  Oxaloacetate <=> Pyruvate. Oxaloacetate <=> Pyruvate + CO2 (R00217, EC 4.1.1.112). Catalysed by oxaloacetate decarboxylase: RPMA_11775.
  Pyruvate <=> (S)-Lactate. (S)-Lactate + 2 Ferricytochrome c <=> Pyruvate + 2 Ferrocytochrome c + 2 H+ (R00196, EC 1.1.2.3). Catalysed by L-lactate dehydrogenase (cytochrome): RPMA_05435, RPMA_21785.
  Acetate <=> Acetyl-CoA. ATP + Acetate + CoA <=> ADP + Acetyl-CoA + Orthophosphate (R00229, EC 6.2.1.13). Catalysed by acetate---CoA ligase (ADP-forming): RPMA_07450.
  Acetate <=> Acetyl adenylate. ATP + Acetate <=> Diphosphate + Acetyl adenylate (R00316, EC 6.2.1.1). Catalysed by acetyl-CoA synthetase: acs, RPMA_12735.
  Acetyl adenylate <=> Acetyl-CoA. Acetyl adenylate + CoA <=> AMP + Acetyl-CoA (R00236, EC 6.2.1.1). Catalysed by acetyl-CoA synthetase: acs, RPMA_12735.
  Acetaldehyde <=> Acetate. Acetaldehyde + NAD+ + H2O <=> Acetate + NADH + H+ (R00710, EC 1.2.1.3). Catalysed by aldehyde dehydrogenase (NAD+): RPMA_08110, RPMA_08120, RPMA_10335; alcohol / (R,R)-butanediol / aldehyde dehydrogenase: RPMA_24480.
  Methylphosphonate <=> alpha-D-Ribose 1-methylphosphonate 5-triphosphate. ATP + Methylphosphonate <=> alpha-D-Ribose 1-methylphosphonate 5-triphosphate + Adenine (R10185, EC 2.7.8.37). Catalysed by alpha-D-ribose 1-methylphosphonate 5-triphosphate synthase subunit PhnL: phnL (RPMA_22820); alpha-D-ribose 1-methylphosphonate 5-triphosphate synthase subunit PhnI: RPMA_22835; alpha-D-ribose 1-methylphosphonate 5-triphosphate synthase subunit PhnH: phnH (RPMA_22840); alpha-D-ribose 1-methylphosphonate 5-triphosphate synthase subunit PhnG: phnG (RPMA_22845).
  alpha-D-Ribose 1-methylphosphonate 5-triphosphate <=> alpha-D-Ribose 1-methylphosphonate 5-phosphate. alpha-D-Ribose 1-methylphosphonate 5-triphosphate + H2O <=> alpha-D-Ribose 1-methylphosphonate 5-phosphate + Diphosphate (R10186, EC 3.6.1.63). Catalysed by alpha-D-ribose 1-methylphosphonate 5-triphosphate diphosphatase: RPMA_07775, RPMA_22815.
  alpha-D-Ribose 1-methylphosphonate 5-phosphate <=> alpha-D-Ribose 1,2-cyclic phosphate 5-phosphate. alpha-D-Ribose 1-methylphosphonate 5-phosphate + S-Adenosyl-L-methionine + Reduced acceptor <=> alpha-D-Ribose 1,2-cyclic phosphate 5-phosphate + Methane + L-Methionine + 5'-Deoxyadenosine + Acceptor (R10204, EC 4.7.1.1). Catalysed by alpha-D-ribose 1-methylphosphonate 5-phosphate C-P lyase: RPMA_22830.
  D-Ribose 1,5-bisphosphate <=> 5-Phospho-alpha-D-ribose 1-diphosphate. D-Ribose 1,5-bisphosphate + ATP <=> 5-Phospho-alpha-D-ribose 1-diphosphate + ADP (R06836, EC 2.7.4.23). Catalysed by ribose 1,5-bisphosphokinase: phnN (RPMA_22810).
  Pyruvate <=> (R)-Lactate. (R)-Lactate + 2 Ferricytochrome c <=> Pyruvate + 2 Ferrocytochrome c + 2 H+ (R00197, EC 1.1.2.4). Catalysed by D-lactate dehydrogenase (cytochrome): RPMA_07285, RPMA_09290.
  Pyruvate <=> Acetyl-CoA. Pyruvate + CoA + NAD+ <=> Acetyl-CoA + CO2 + NADH + H+ (R00209, EC 1.2.1.104). Catalysed by pyruvate dehydrogenase E1 component subunit alpha: pdhA (RPMA_15895); pyruvate dehydrogenase E1 component subunit beta: RPMA_15890; pyruvate dehydrogenase E1 component: RPMA_20870; dihydrolipoyl dehydrogenase: RPMA_00565, lpdA; pyruvate dehydrogenase E2 component (dihydrolipoyllysine-residue acetyltransferase): RPMA_15880.
  Pyruvate <=> L-Cysteine. L-Cysteine + H2O <=> Hydrogen sulfide + Pyruvate + Ammonia (R00782, EC 4.4.1.13). Catalysed by cysteine-S-conjugate beta-lyase: metC.
  L-Cystine <=> Thiocysteine. L-Cystine + H2O <=> Pyruvate + Ammonia + Thiocysteine (R02408, EC 4.4.1.13). Catalysed by cysteine-S-conjugate beta-lyase: metC.
  L-Cysteate <=> 3-Sulfopyruvate. L-Cysteate + 2-Oxoglutarate <=> 3-Sulfopyruvate + L-Glutamate (R02433, EC 2.6.1.1). Catalysed by aspartate aminotransferase: RPMA_21840.
  Pyruvate <=> D-Alanine. D-Alanine + 2-Oxoglutarate <=> Pyruvate + D-Glutamate (R01148, EC 2.6.1.21). Catalysed by D-alanine transaminase: RPMA_14850.
  D-Alanine <=> D-Alanyl-D-alanine. ATP + 2 D-Alanine <=> ADP + Orthophosphate + D-Alanyl-D-alanine (R01150, EC 6.3.2.4). Catalysed by D-alanine-D-alanine ligase: RPMA_09175.
  Pyruvate <=> D-Alanine. D-Amino acid + Pyruvate <=> 2-Oxo acid + D-Alanine (R01344, EC 2.6.1.21). Catalysed by D-alanine transaminase: RPMA_14850.
  Pyruvate <=> Mercaptopyruvate. Mercaptopyruvate + Thioredoxin <=> Hydrogen sulfide + Pyruvate + Thioredoxin disulfide (R03105, EC 2.8.1.2). Catalysed by thiosulfate/3-mercaptopyruvate sulfurtransferase: RPMA_00605, sseA (RPMA_08865).
  Pyruvate <=> Acetate. Pyruvate + Ubiquinone + H2O <=> Acetate + Ubiquinol + CO2 (R03145, EC 1.2.5.1). Catalysed by pyruvate dehydrogenase (quinone): RPMA_24620.
  3-Sulfinylpyruvate <=> 3-Sulfino-L-alanine. 3-Sulfino-L-alanine + 2-Oxoglutarate <=> 3-Sulfinylpyruvate + L-Glutamate (R02619, EC 2.6.1.1). Catalysed by aspartate aminotransferase: RPMA_21840.
  L-Cysteine + [Enzyme]-cysteine <=> [Enzyme]-S-sulfanylcysteine. [Enzyme]-cysteine + L-Cysteine <=> [Enzyme]-S-sulfanylcysteine + L-Alanine (R07460, EC 2.8.1.7). Catalysed by cysteine desulfurase: RPMA_14150.
  Taurine <=> Sulfoacetaldehyde. Taurine + H2O + 2 Ferricytochrome c <=> Sulfoacetaldehyde + Ammonia + 2 Ferrocytochrome c + 2 H+ (R01685, EC 1.4.2.-). Catalysed by taurine dehydrogenase small subunit: RPMA_13815.
  Mercaptopyruvate <=> L-Cysteine. L-Cysteine + 2-Oxoglutarate <=> Mercaptopyruvate + Glutamate (R00896, EC 2.6.1.1). Catalysed by aspartate aminotransferase: RPMA_21840.
  Phosphoenolpyruvate <=> Pyruvate. Nucleoside triphosphate + Pyruvate <=> NDP + Phosphoenolpyruvate (R02320, EC 2.7.1.40). Catalysed by pyruvate kinase: pyk.
  Glyoxylate <=> Glycolate. Glycolate + NAD+ <=> Glyoxylate + NADH + H+ (R00717, EC 1.1.1.26). Catalysed by glyoxylate reductase: RPMA_00275.
  2-Oxoglutarate <=> Succinyl-CoA. 2-Oxoglutarate + CoA + NAD+ <=> Succinyl-CoA + CO2 + NADH + H+ (R08549, EC 1.2.1.105). Catalysed by 2-oxoglutarate dehydrogenase E1 component: RPMA_00585; dihydrolipoyl dehydrogenase: RPMA_00565, lpdA; 2-oxoglutarate dehydrogenase E2 component (dihydrolipoamide succinyltransferase): odhB.
  D-Glutamate <=> D-Glutamine. D-Glutamine + H2O <=> D-Glutamate + Ammonia (R01579, EC 3.5.1.2). Catalysed by glutaminase: RPMA_14290; phosphoribosylformylglycinamidine synthase subunit PurQ / glutaminase: purQ.
  (3S)-Citramalyl-CoA <=> (S)-2-Methylmalate. Succinyl-CoA + (S)-2-Methylmalate <=> Succinate + (3S)-Citramalyl-CoA (R03154, EC 2.8.3.22). Catalysed by itaconate CoA-transferase: RPMA_08010.
  5'-Methylthioadenosine <=> 5'-S-Methyl-5'-thioinosine. 5'-Methylthioadenosine + H2O <=> 5'-S-Methyl-5'-thioinosine + Ammonia (R09660, EC 3.5.4.31). Catalysed by 5-methylthioadenosine/S-adenosylhomocysteine deaminase: RPMA_04115.
  Succinate semialdehyde <=> 2,4-Dihydroxyhept-2-enedioate. Succinate semialdehyde + Pyruvate <=> 2,4-Dihydroxyhept-2-enedioate (R01647, EC 4.1.2.52). Catalysed by 4-hydroxy-2-oxoheptanedioate aldolase: RPMA_20135.
  2-Hydroxy-6-oxoocta-2,4,7-trienoate <=> 3-Vinylcatechol. 3-Vinylcatechol + Oxygen <=> 2-Hydroxy-6-oxoocta-2,4,7-trienoate (R05404, EC 1.13.11.2). Catalysed by catechol 2,3-dioxygenase: RPMA_21630, RPMA_27440.
  2-Methylpropanoyl-CoA <=> 2-Methylprop-2-enoyl-CoA. 2-Methylpropanoyl-CoA + Acceptor <=> 2-Methylprop-2-enoyl-CoA + Reduced acceptor (R02661, EC 1.3.8.7). Catalysed by acyl-CoA dehydrogenase: RPMA_00615, RPMA_04225, RPMA_07730, RPMA_08015, RPMA_11710, RPMA_17865, RPMA_25635, RPMA_25640, RPMA_26165.
  2-Methylprop-2-enoyl-CoA <=> (S)-3-Hydroxyisobutyryl-CoA. 2-Methylprop-2-enoyl-CoA + H2O <=> (S)-3-Hydroxyisobutyryl-CoA (R04224, EC 4.2.1.17). Catalysed by enoyl-CoA hydratase: RPMA_10495; 3-hydroxyacyl-CoA dehydrogenase / enoyl-CoA hydratase / 3-hydroxybutyryl-CoA epimerase: RPMA_03140, RPMA_05355.
  (S)-3-Hydroxyisobutyrate <=> (S)-Methylmalonate semialdehyde. (S)-3-Hydroxyisobutyrate + NAD+ <=> (S)-Methylmalonate semialdehyde + NADH + H+ (R05066, EC 1.1.1.31). Catalysed by 3-hydroxyisobutyrate dehydrogenase: mmsB (RPMA_12730), RPMA_21360.
  (S)-Methylmalonate semialdehyde <=> Propanoyl-CoA. (S)-Methylmalonate semialdehyde + CoA + NAD+ <=> Propanoyl-CoA + CO2 + NADH + H+ (R00935, EC 1.2.1.27). Catalysed by malonate-semialdehyde dehydrogenase (acetylating) / methylmalonate-semialdehyde dehydrogenase: RPMA_12715.
  (S)-Methylmalonate semialdehyde <=> Methylmalonate. (S)-Methylmalonate semialdehyde + NAD+ + H2O <=> Methylmalonate + NADH + H+ (R03869, EC 1.2.1.3). Catalysed by aldehyde dehydrogenase (NAD+): RPMA_08110, RPMA_08120, RPMA_10335.
  (S)-Methylmalonate semialdehyde <=> L-3-Aminoisobutanoate. L-Alanine + (S)-Methylmalonate semialdehyde <=> Pyruvate + L-3-Aminoisobutanoate (R04187, EC 2.6.1.18). Catalysed by beta-alanine--pyruvate transaminase: RPMA_17885.
  (S)-Methylmalonate semialdehyde <=> L-3-Aminoisobutanoate. L-3-Aminoisobutanoate + 2-Oxoglutarate <=> (S)-Methylmalonate semialdehyde + L-Glutamate (R04188, EC 2.6.1.22). Catalysed by 4-aminobutyrate aminotransferase / (S)-3-amino-2-methylpropionate transaminase / 5-aminovalerate transaminase: gabT.
  Phosphatidylcholine <=> Phosphatidate. Phosphatidylcholine + H2O <=> Phosphatidate + Choline (R01310, EC 3.1.4.4). Catalysed by phospholipase D1/2: RPMA_06535.
  D-Phenylalanine <=> Phenylpyruvate. D-Phenylalanine + H2O + Quinone <=> Phenylpyruvate + Ammonia + Hydroquinone (R01374, EC 1.4.5.1). Catalysed by D-amino-acid dehydrogenase: RPMA_02560.
  Phenylpyruvate <=> 2-Hydroxyphenylacetate. Phenylpyruvate + Oxygen <=> 2-Hydroxyphenylacetate + CO2 (R01372, EC 1.13.11.27). Catalysed by 4-hydroxyphenylpyruvate dioxygenase: hppD.
  D-Phenylalanine <=> Phenylpyruvate. D-Phenylalanine + 2-Oxoglutarate <=> Phenylpyruvate + D-Glutamate (R01582, EC 2.6.1.21). Catalysed by D-alanine transaminase: RPMA_14850.
  2-Phenylacetamide <=> Phenylacetic acid. 2-Phenylacetamide + H2O <=> Phenylacetic acid + Ammonia (R02540, EC 3.5.1.4). Catalysed by amidase: RPMA_05295, RPMA_07740, RPMA_08635, RPMA_15115, RPMA_19800, RPMA_24550.
  Phenylacetic acid <=> Phenylacetaldehyde. Phenylacetaldehyde + NAD+ + H2O <=> Phenylacetic acid + NADH + H+ (R02536, EC 1.2.1.39). Catalysed by phenylacetaldehyde dehydrogenase: RPMA_03610.
  Benzene-1,2,4-triol <=> 2-Maleylacetate. Benzene-1,2,4-triol + Oxygen <=> 2-Maleylacetate (R03891, EC 1.13.11.37). Catalysed by hydroxyquinol 1,2-dioxygenase: RPMA_07280.
  Benzene-1,2,4-triol <=> 3-Hydroxy-cis,cis-muconate. Benzene-1,2,4-triol + Oxygen <=> 3-Hydroxy-cis,cis-muconate (R04061, EC 1.13.11.37). Catalysed by hydroxyquinol 1,2-dioxygenase: RPMA_07280.
  3-Fumarylpyruvate <=> Fumarate + Pyruvate. 3-Fumarylpyruvate + H2O <=> Fumarate + Pyruvate (R01085, EC 3.7.1.20). Catalysed by fumarylpyruvate hydrolase: RPMA_07355, RPMA_10180, RPMA_15680.
  L-Phenylalanine <=> 2-Phenylacetamide. L-Phenylalanine + Oxygen <=> 2-Phenylacetamide + CO2 (R00698, EC 1.11.1.21). Catalysed by catalase-peroxidase: katG (RPMA_00315).
  (S)-4-Hydroxymandelate <=> 4-Hydroxyphenylglyoxylate. (S)-4-Hydroxymandelate + Oxygen <=> 4-Hydroxyphenylglyoxylate + Hydrogen peroxide (R06633, EC 1.1.3.46). Catalysed by 4-hydroxymandelate oxidase: RPMA_16140.
  4-Hydroxyphenylacetaldehyde <=> 4-Hydroxyphenylacetate. 4-Hydroxyphenylacetaldehyde + NAD+ + H2O <=> 4-Hydroxyphenylacetate + NADH + H+ (R02695, EC 1.2.1.39). Catalysed by phenylacetaldehyde dehydrogenase: RPMA_03610.
  4-Hydroxyphenylacetate <=> 3,4-Dihydroxyphenylacetate. 4-Hydroxyphenylacetate + Oxygen + NADH + H+ <=> 3,4-Dihydroxyphenylacetate + NAD+ + H2O (R02698, EC 1.14.14.9). Catalysed by 4-hydroxyphenylacetate 3-monooxygenase: RPMA_01385; 4-hydroxyphenylacetate 3-hydroxylase, reductase component: RPMA_17205.
  Mandelonitrile <=> Prunasin. Prunasin + H2O <=> Mandelonitrile + D-Glucose (R02558, EC 3.2.1.21). Catalysed by beta-glucosidase: RPMA_18065.
  Prunasin <=> Amygdalin. Prunasin + D-Glucose <=> Amygdalin + H2O (R02985, EC 3.2.1.21). Catalysed by beta-glucosidase: RPMA_18065.
  Quercetin <=> Isoquercitrin. Isoquercitrin + H2O <=> Quercetin + beta-D-Glucose (R13065, EC 3.2.1.21). Catalysed by beta-glucosidase: RPMA_18065.
  Ferulate <=> Feruloyl-CoA. Ferulate + CoA + ATP <=> Feruloyl-CoA + Products of ATP breakdown (R05744, EC 6.2.1.34). Catalysed by trans-feruloyl-CoA synthase: RPMA_07190, RPMA_23630, RPMA_23750.
  4-Coumaryl alcohol <=> p-Hydroxyphenyl lignin (R04007, EC 1.11.1.21). Catalysed by catalase-peroxidase: katG.
  Coniferyl alcohol <=> Guaiacyl lignin (R02596, EC 1.11.1.21). Catalysed by catalase-peroxidase: katG.
  Sinapyl alcohol <=> Syringyl lignin (R03919, EC 1.11.1.21). Catalysed by catalase-peroxidase: katG.
  Itaconate <=> Itaconyl-CoA. ATP + Itaconate + CoA <=> ADP + Orthophosphate + Itaconyl-CoA (R02404, EC 6.2.1.5). Catalysed by succinyl-CoA synthetase alpha subunit: sucD; succinyl-CoA synthetase beta subunit: RPMA_00650.
  Itaconate <=> Itaconyl-CoA. Succinyl-CoA + Itaconate <=> Succinate + Itaconyl-CoA (R02407, EC 2.8.3.-). Catalysed by itaconate CoA-transferase: RPMA_08010.
  GTP <=> GMP. GTP + H2O <=> GMP + Diphosphate (R00426, EC 3.6.1.9). Catalysed by nucleoside triphosphate diphosphatase: RPMA_14865.
  GTP <=> Guanosine 3'-diphosphate 5'-triphosphate. ATP + GTP <=> AMP + Guanosine 3'-diphosphate 5'-triphosphate (R00429, EC 2.7.6.5). Catalysed by GTP diphosphokinase / guanosine-3',5'-bis(diphosphate) 3'-diphosphatase: RPMA_16895.
  Guanosine 3'-diphosphate 5'-triphosphate <=> Guanosine 3',5'-bis(diphosphate). Guanosine 3'-diphosphate 5'-triphosphate + H2O <=> Guanosine 3',5'-bis(diphosphate) + Orthophosphate (R03409, EC 3.6.1.11, 3.6.1.40). Catalysed by exopolyphosphatase / guanosine-5'-triphosphate,3'-diphosphate pyrophosphatase: RPMA_12780, ppx (RPMA_13485).
  Guanosine 3',5'-bis(diphosphate) <=> GDP. Guanosine 3',5'-bis(diphosphate) + H2O <=> GDP + Diphosphate (R00336, EC 3.1.7.2). Catalysed by GTP diphosphokinase / guanosine-3',5'-bis(diphosphate) 3'-diphosphatase: RPMA_16895.
  GDP <=> GTP. GTP + Pyruvate <=> GDP + Phosphoenolpyruvate (R00430, EC 2.7.1.40). Catalysed by pyruvate kinase: pyk.
  GTP <=> 3',5'-Cyclic GMP. GTP <=> 3',5'-Cyclic GMP + Diphosphate (R00434, EC 4.6.1.1). Catalysed by adenylate cyclase: RPMA_07935, RPMA_13430, RPMA_13995, RPMA_16810, RPMA_19500, RPMA_23800, RPMA_27550.
  Guanine <=> GMP. GMP + Diphosphate <=> Guanine + 5-Phospho-alpha-D-ribose 1-diphosphate (R01229, EC 2.4.2.22). Catalysed by xanthine phosphoribosyltransferase: RPMA_19275.
  Xanthine <=> Xanthosine 5'-phosphate. Xanthosine 5'-phosphate + Diphosphate <=> Xanthine + 5-Phospho-alpha-D-ribose 1-diphosphate (R02142, EC 2.4.2.22). Catalysed by xanthine phosphoribosyltransferase: RPMA_19275.
  Xanthosine 5'-phosphate <=> Xanthosine. Xanthosine 5'-phosphate + H2O <=> Xanthosine + Orthophosphate (R02719, EC 3.1.3.5). Catalysed by 5'-nucleotidase: RPMA_07075; 5'/3'-nucleotidase: surE.
  dGTP <=> dGMP. dGTP + H2O <=> dGMP + Diphosphate (R01855, EC 3.6.1.-). Catalysed by XTP/dITP diphosphohydrolase: rdgB (RPMA_01120).
  dGTP <=> Deoxyguanosine. dGTP + H2O <=> Deoxyguanosine + Triphosphate (R01856, EC 3.1.5.1). Catalysed by dGTPase: RPMA_15815.
  Deoxyguanosine <=> dGMP. dGMP + H2O <=> Deoxyguanosine + Orthophosphate (R01968, EC 3.1.3.5, 3.1.3.89). Catalysed by 5'-nucleotidase: RPMA_07075; 5'/3'-nucleotidase: surE; 5'-nucleotidase: RPMA_03475, RPMA_24600.
  Dihydrofolate <=> Folate. Dihydrofolate + NAD+ <=> Folate + NADH + H+ (R02235, EC 1.5.1.3). Catalysed by dihydrofolate reductase: RPMA_09355.
  Folate <=> Tetrahydrofolate. Tetrahydrofolate + 2 NAD+ <=> Folate + 2 NADH + 2 H+ (R00937, EC 1.5.1.3). Catalysed by dihydrofolate reductase: RPMA_09355.
  Tetrahydrofolate <=> 10-Formyltetrahydrofolate. 10-Formyltetrahydrofolate + H2O <=> Formate + Tetrahydrofolate (R00944, EC 3.5.1.10). Catalysed by formyltetrahydrofolate deformylase: purU (RPMA_10110).
  Folinic acid <=> 5,10-Methenyltetrahydrofolate. ATP + Folinic acid + H+ <=> ADP + Orthophosphate + 5,10-Methenyltetrahydrofolate (R02301, EC 6.3.3.2). Catalysed by 5-formyltetrahydrofolate cyclo-ligase: RPMA_22920.
  Tetrahydrofolate <=> 10-Formyltetrahydrofolate. L-Methionyl-tRNA + 10-Formyltetrahydrofolate <=> Tetrahydrofolate + N-Formylmethionyl-tRNA (R03940, EC 2.1.2.9). Catalysed by methionyl-tRNA formyltransferase: RPMA_04700, RPMA_15480.
  Tetrahydrofolate <=> 5,10-Methenyltetrahydrofolate. 5'-Phosphoribosylglycinamide + 5,10-Methenyltetrahydrofolate + H2O <=> 5'-Phosphoribosyl-N-formylglycinamide + Tetrahydrofolate (R04326, EC 2.1.2.2). Catalysed by phosphoribosylglycinamide formyltransferase 1: RPMA_13460.
  Folate <=> Tetrahydrofolate. Tetrahydrofolate + 2 NADP+ <=> Folate + 2 NADPH + 2 H+ (R00940, EC 1.5.1.3). Catalysed by dihydrofolate reductase: RPMA_09355.
  Dihydrofolate <=> Folate. Dihydrofolate + NADP+ <=> Folate + NADPH + H+ (R02236, EC 1.5.1.3). Catalysed by dihydrofolate reductase: RPMA_09355.
  L-Methionine <=> Methanethiol. O-Acetyl-L-homoserine + Methanethiol <=> L-Methionine + Acetate (R00651, EC 2.5.1.49). Catalysed by O-acetylhomoserine (thiol)-lyase: RPMA_16505, RPMA_21045.
  Thiosulfate <=> Sulfite. Thiosulfate + Cyanide ion <=> Sulfite + Thiocyanate (R01931, EC 2.8.1.1). Catalysed by thiosulfate/3-mercaptopyruvate sulfurtransferase: RPMA_00605, sseA.
  Adenosine <=> Adenine. Adenosine + Orthophosphate <=> Adenine + alpha-D-Ribose 1-phosphate (R01561, EC 2.4.2.1). Catalysed by purine-nucleoside/S-methyl-5'-thioadenosine phosphorylase / adenosine deaminase: pgeF.
  AMP <=> Adenine. AMP + Diphosphate <=> Adenine + 5-Phospho-alpha-D-ribose 1-diphosphate (R00190, EC 2.4.2.7). Catalysed by adenine phosphoribosyltransferase: RPMA_05630.
  ATP <=> AMP. ATP + H2O <=> AMP + Diphosphate (R00087, EC 3.6.1.9). Catalysed by nucleoside triphosphate diphosphatase: RPMA_14865.
  ATP <=> 3',5'-Cyclic AMP. ATP <=> 3',5'-Cyclic AMP + Diphosphate (R00089, EC 4.6.1.1). Catalysed by adenylate cyclase: RPMA_07935, RPMA_13430, RPMA_13995, RPMA_16810, RPMA_19500, RPMA_23800, RPMA_27550.
  3',5'-Cyclic AMP <=> AMP. 3',5'-Cyclic AMP + H2O <=> AMP (R00191, EC 3.1.4.53). Catalysed by 3',5'-cyclic-AMP phosphodiesterase: RPMA_18070, RPMA_19350.
  dATP <=> dADP. dATP + Pyruvate <=> dADP + Phosphoenolpyruvate (R01138, EC 2.7.1.40). Catalysed by pyruvate kinase: pyk.
  dADP <=> dAMP. ATP + dAMP <=> ADP + dADP (R01547, EC 2.7.4.3). Catalysed by adenylate kinase: RPMA_17495.
  dAMP <=> Deoxyadenosine. dAMP + H2O <=> Deoxyadenosine + Orthophosphate (R02088, EC 3.1.3.5, 3.1.3.89). Catalysed by 5'-nucleotidase: RPMA_07075; 5'/3'-nucleotidase: surE; 5'-nucleotidase: RPMA_03475, RPMA_24600.
  Methanesulfonic acid <=> Sulfite. Methanesulfonic acid + Reduced FMN + Oxygen <=> FMN + Sulfite + H2O + Formaldehyde (R10206, EC 1.14.14.34, 1.14.14.5). Catalysed by alkanesulfonate monooxygenase: RPMA_15130, ssuD (RPMA_27570).
  Cob(I)yrinate a,c diamide <=> Adenosyl cobyrinate a,c diamide. Cob(I)yrinate a,c diamide + ATP <=> Adenosyl cobyrinate a,c diamide + Triphosphate (R05220, EC 2.5.1.17). Catalysed by cob(I)alamin adenosyltransferase: RPMA_04265; cob(I)alamin adenosyltransferase: cobO.
  1-(5'-Phosphoribosyl)-5-amino-4-imidazolecarboxamide <=> 5-Amino-4-imidazolecarboxyamide. 1-(5'-Phosphoribosyl)-5-amino-4-imidazolecarboxamide + Diphosphate <=> 5-Amino-4-imidazolecarboxyamide + 5-Phospho-alpha-D-ribose 1-diphosphate (R04378, EC 2.4.2.7). Catalysed by adenine phosphoribosyltransferase: RPMA_05630.
  Dimethylallyl diphosphate <=> tRNA containing 6-isopentenyladenosine. Dimethylallyl diphosphate + tRNA adenine <=> Diphosphate + tRNA containing 6-isopentenyladenosine (R01122, EC 2.5.1.75). Catalysed by tRNA dimethylallyltransferase: miaA (RPMA_09385).
  D-Fructose 1-phosphate <=> Glycerone phosphate. D-Fructose 1-phosphate <=> Glycerone phosphate + D-Glyceraldehyde (R02568, EC 4.1.2.13). Catalysed by fructose-bisphosphate aldolase, class I: RPMA_22985; fructose-bisphosphate aldolase, class II: RPMA_22970.
  D-Mannose <=> D-Mannose 6-phosphate. Protein N(pi)-phospho-L-histidine + D-Mannose <=> Protein histidine + D-Mannose 6-phosphate (R02630, EC 2.7.1.191). Catalysed by mannose PTS system EIIA component: RPMA_04525.
  CTP <=> CMP. CTP + H2O <=> CMP + Diphosphate (R00515, EC 3.6.1.9, 3.6.1.-). Catalysed by nucleoside triphosphate diphosphatase: RPMA_14865; nucleoside triphosphate pyrophosphatase: RPMA_00975, RPMA_03440.
  CMP <=> Cytidine. CMP + H2O <=> Cytidine + Orthophosphate (R00511, EC 3.1.3.5). Catalysed by 5'-nucleotidase: RPMA_07075; 5'/3'-nucleotidase: surE.
  Uracil <=> Cytosine. Cytosine + H2O <=> Uracil + Ammonia (R00974, EC 3.5.4.1). Catalysed by cytosine/creatinine deaminase: RPMA_05290.
  CDP <=> CMP. ATP + CMP <=> ADP + CDP (R00512, EC 2.7.4.25). Catalysed by CMP/dCMP kinase: RPMA_01525.
  dCTP <=> dUTP. dCTP + H2O <=> dUTP + Ammonia (R02325, EC 3.5.4.13). Catalysed by dCTP deaminase: RPMA_02905.
  dUDP <=> dUMP. ATP + dUMP <=> ADP + dUDP (R02098, EC 2.7.4.9). Catalysed by dTMP kinase: RPMA_14985.
  L-Lysine <=> (3S)-3,6-Diaminohexanoate (R00461, EC 5.4.3.2). Catalysed by lysine 2,3-aminomutase: RPMA_14365.
  D-Lysine <=> 6-Amino-2-oxohexanoate. D-Lysine + 2-Oxo acid <=> 6-Amino-2-oxohexanoate + D-Amino acid (R02851, EC 2.6.1.21). Catalysed by D-alanine transaminase: RPMA_14850.
  L-Serine <=> 5,10-Methylenetetrahydromethanopterin. L-Serine + 5,6,7,8-Tetrahydromethanopterin <=> 5,10-Methylenetetrahydromethanopterin + Glycine + H2O (R09099, EC 2.1.2.1). Catalysed by glycine hydroxymethyltransferase: RPMA_16660.
  N-Acetyl-D-glucosamine <=> N-Acetyl-alpha-D-glucosamine 1-phosphate. N-Acetyl-D-glucosamine + ATP <=> N-Acetyl-alpha-D-glucosamine 1-phosphate + ADP (R08968, EC 2.7.1.162, 2.7.1.-). Catalysed by N-acetylmuramate 1-kinase: tsaE.
  Chitobiose <=> N-Acetyl-D-glucosamine. Chitobiose + H2O <=> 2 N-Acetyl-D-glucosamine (R00022, EC 3.2.1.52). Catalysed by beta-N-acetylhexosaminidase: nagZ (RPMA_15800).
  Uroporphyrinogen I <=> Coproporphyrinogen I. Uroporphyrinogen I <=> Coproporphyrinogen I + 4 CO2 (R04972, EC 4.1.1.37). Catalysed by uroporphyrinogen decarboxylase: RPMA_06865.
  Heme <=> Heme O. Heme + H2O + trans,trans-Farnesyl diphosphate <=> Heme O + Diphosphate (R07411, EC 2.5.1.141). Catalysed by heme o synthase: RPMA_03225, RPMA_26315.
  Heme O <=> Heme A. Heme O + H2O + 2 Acceptor <=> Heme A + 2 Reduced acceptor (R07412, EC 1.17.99.9). Catalysed by heme a synthase: RPMA_16510.
  Heme <=> Biliverdin. Heme + 6 Reduced ferredoxin + 3 Oxygen + 6 H+ <=> Biliverdin + Fe2+ + CO + 6 Oxidized ferredoxin + 3 H2O (R11579, EC 1.14.15.20). Catalysed by heme oxygenase (biliverdin-producing, ferredoxin): RPMA_06875.
  Hydroxyproline <=> L-1-Pyrroline-3-hydroxy-5-carboxylate. Hydroxyproline + NAD+ <=> L-1-Pyrroline-3-hydroxy-5-carboxylate + NADH + H+ (R03291, EC 1.5.1.2). Catalysed by pyrroline-5-carboxylate reductase: RPMA_22115.
  Hydroxyproline <=> L-1-Pyrroline-3-hydroxy-5-carboxylate. Hydroxyproline + NADP+ <=> L-1-Pyrroline-3-hydroxy-5-carboxylate + NADPH + H+ (R03293, EC 1.5.1.2). Catalysed by pyrroline-5-carboxylate reductase: RPMA_22115.
  alpha-D-Ribose 1-phosphate <=> D-Ribose 5-phosphate (R01057, EC 5.4.2.2). Catalysed by phosphoglucomutase: RPMA_06820; phosphomannomutase / phosphoglucomutase: RPMA_04630.
  UMP <=> UTP. UTP + H2O <=> UMP + Diphosphate (R00662, EC 3.6.1.9, 3.6.1.-). Catalysed by nucleoside triphosphate diphosphatase: RPMA_14865; nucleoside triphosphate pyrophosphatase: RPMA_00975, RPMA_03440.
  UMP <=> Uridine. UMP + H2O <=> Uridine + Orthophosphate (R00963, EC 3.1.3.5). Catalysed by 5'-nucleotidase: RPMA_07075; 5'/3'-nucleotidase: surE.
  Thiamin diphosphate <=> Thiamin triphosphate. Thiamin diphosphate + ADP <=> Thiamin triphosphate + AMP (R11319, EC 2.7.4.3). Catalysed by adenylate kinase: RPMA_17495.
  Inositol 1-phosphate <=> myo-Inositol. Inositol 1-phosphate + H2O <=> myo-Inositol + Orthophosphate (R01185, EC 3.1.3.25). Catalysed by myo-inositol-1(or 4)-monophosphatase: RPMA_22370, RPMA_23000.
  Triacylated phosphatidyl-myo-inositol monomannoside <=> Triacylated phosphatidyl-myo-inositol dimannoside. GDP-D-mannose + Triacylated phosphatidyl-myo-inositol monomannoside <=> GDP + Triacylated phosphatidyl-myo-inositol dimannoside (R12041, EC 2.4.1.346). Catalysed by phosphatidyl-myo-inositol dimannoside synthase: RPMA_21325.
  Phosphatidyl-myo-inositol monomannoside <=> Phosphatidyl-myo-inositol dimannoside. GDP-D-mannose + Phosphatidyl-myo-inositol monomannoside <=> GDP + Phosphatidyl-myo-inositol dimannoside (R12040, EC 2.4.1.346). Catalysed by phosphatidyl-myo-inositol dimannoside synthase: RPMA_21325.
  Menaquinone <=> Menaquinol. Menaquinone + H+ + NADH <=> Menaquinol + NAD+ (R02964, EC 1.6.5.2). Catalysed by NAD(P)H dehydrogenase (quinone): wrbA (RPMA_24395); NAD(P)H dehydrogenase (quinone): RPMA_01770.
  4-Hydroxybenzoate <=> 3,4-Dihydroxybenzoate. 4-Hydroxybenzoate + Oxygen + NADPH + H+ <=> 3,4-Dihydroxybenzoate + NADP+ + H2O (R01298, EC 1.14.13.2). Catalysed by p-hydroxybenzoate 3-monooxygenase: pobA (RPMA_23670).
  2-Polyprenyl-6-methoxyphenol <=> 2-Polyprenyl-6-methoxy-1,4-benzoquinone. 2-Polyprenyl-6-methoxyphenol + Oxygen <=> 2-Polyprenyl-6-methoxy-1,4-benzoquinone + H2O (R08773, EC 1.14.13.-). Catalysed by 2-octaprenyl-6-methoxyphenol hydroxylase: RPMA_00810, RPMA_15220.

Name of this pathway: Metabolic pathways - Tardiphaga alba
KEGG pathway talz01100
